LWP-GS in an organism or community that the file does not name
Subsystem of Cecum.out.p_ctg.gfa.seq.fa.len.circular.fa.152 (ParkinsonLab/ChickenGIT_modeling), a genome-scale metabolic model of an organism or community that the file does not name. It holds 3 reactions and 2 genes.

- ATP + Formate + Tetrahydrofolate → ADP + Phosphate + 10-Formyltetrahydrofolate in the cytosol. Formate:tetrahydrofolate ligase (ADP-forming) (EC 6.3.4.3), encoded by Cecum_out_p_ctg_gfa_seq_fa_len_circular__793115_791466.
- H2O + 5-10-Methenyltetrahydrofolate ⇌ H+ + 10-Formyltetrahydrofolate in the cytosol. 5,10-Methenyltetrahydrofolate 5-hydrolase(decyclizing) (EC 3.5.4.9), encoded by Cecum_out_p_ctg_gfa_seq_fa_len_circular__522028_522768.
- NADP + 5-10-Methylenetetrahydrofolate ⇌ NADPH + 5-10-Methenyltetrahydrofolate in the cytosol. 5,10-methylenetetrahydrofolate:NADP+ oxidoreductase (EC 1.5.1.5), encoded by Cecum_out_p_ctg_gfa_seq_fa_len_circular__522028_522768.

Genes: Cecum_out_p_ctg_gfa_seq_fa_len_circular__793115_791466, Cecum_out_p_ctg_gfa_seq_fa_len_circular__522028_522768